beta-D-glucuronide and D-glucuronate degradation in an organism or community that the file does not name
Subsystem of GCA_002925905.1 (dienerlab/2026_strain_course), a genome-scale metabolic model of an organism or community that the file does not name. It holds 4 reactions and 1 gene.

- Glucuronate <-> D-Fructuronate in the cytosol. D-glucuronate aldose-ketose-isomerase (EC 5.3.1.12), encoded by PRDB01000004_1_161. KEGG R01482; MetaNetX MNXR100468.
- beta-D-Glucuronic acid <-> D-Fructuronate in the cytosol. D-glucuronate aldose-ketose-isomerase (EC 5.3.1.12), encoded by PRDB01000004_1_161.
- D-Galacturonate <-> D-Tagaturonate in the cytosol. D-Galacturonate aldose-ketose-isomerase (EC 5.3.1.12), encoded by PRDB01000004_1_161. KEGG R01983; MetaNetX MNXR100469.
- galacturonate <-> D-Tagaturonate in the cytosol. D-Galacturonate aldose-ketose-isomerase (EC 5.3.1.12), encoded by PRDB01000004_1_161.